# Methane metabolism - Novosphingobium sp. Gsoil 351
KEGG pathway nog00680
Organism: Novosphingobium sp. Gsoil 351 (Prokaryotes > Bacteria > Alphaproteobacteria > Novosphingobium)
The steps and any description are KEGG's general ones. This genome's genes are matched to them by orthology.
Only part of this genome's gene assignments is listed here.
Class: Metabolism > Energy metabolism

[Serine biosynthesis, glycerate-3P => serine (module M00020, complete in this genome)]
(1) 3-Phospho-D-glycerate => 3-Phosphonooxypyruvate. 3-Phospho-D-glycerate + NAD+ <=> 3-Phosphonooxypyruvate + NADH + H+ (R01513, EC 1.1.1.95). Catalysed by D-3-phosphoglycerate dehydrogenase / 2-oxoglutarate reductase: GKE62_00105.
(2) 3-Phosphonooxypyruvate => O-Phospho-L-serine. O-Phospho-L-serine + 2-Oxoglutarate <=> 3-Phosphonooxypyruvate + L-Glutamate (R04173, EC 2.6.1.52). Catalysed by phosphoserine aminotransferase: GKE62_00100.
(3) O-Phospho-L-serine => L-Serine. O-Phospho-L-serine + H2O <=> L-Serine + Orthophosphate (R00582, EC 3.1.3.3). Catalysed by phosphoserine phosphatase: serB (GKE62_01165).

[Formaldehyde assimilation, xylulose monophosphate pathway (module M00344, partly present)]
(1) Formaldehyde => Glycerone. Reaction R01440.
(2) Glycerone => Glycerone phosphate. Reaction R01011.
(3) Glycerone phosphate <=> D-Fructose 1,6-bisphosphate. D-Fructose 1,6-bisphosphate <=> Glycerone phosphate + D-Glyceraldehyde 3-phosphate (R01068, EC 4.1.2.13). Catalysed by fructose-bisphosphate aldolase, class I: GKE62_01510; fructose-bisphosphate aldolase, class II: fba (GKE62_08360).
(4) D-Fructose 1,6-bisphosphate => D-Fructose 6-phosphate. D-Fructose 1,6-bisphosphate + H2O <=> D-Fructose 6-phosphate + Orthophosphate (R00762, EC 3.1.3.11). Catalysed by fructose-1,6-bisphosphatase I: GKE62_08350; fructose-1,6-bisphosphatase II / sedoheptulose-1,7-bisphosphatase: glpX (GKE62_09410).

[Further reactions]
  2-Phospho-D-glycerate <=> Phosphoenolpyruvate. 2-Phospho-D-glycerate <=> Phosphoenolpyruvate + H2O (R00658, EC 4.2.1.11). Catalysed by enolase 1/2/3: GKE62_04335.
  Phosphoenolpyruvate => Oxaloacetate. Orthophosphate + Oxaloacetate <=> H2O + Phosphoenolpyruvate + CO2 (R00345, EC 4.1.1.31). Catalysed by phosphoenolpyruvate carboxylase: GKE62_00410.
  Oxaloacetate => (S)-Malate. (S)-Malate + NAD+ <=> Oxaloacetate + NADH + H+ (R00342, EC 1.1.1.37). Catalysed by malate dehydrogenase: mdh (GKE62_06815).
  Acetate <=> Acetyl-CoA. ATP + Acetate + CoA <=> AMP + Diphosphate + Acetyl-CoA (R00235, EC 6.2.1.1). Catalysed by acetyl-CoA synthetase: acs (GKE62_01285).
  (2R)-3-Sulfolactate => 3-Sulfopyruvate. (2R)-3-Sulfolactate + NAD+ <=> 3-Sulfopyruvate + NADH + H+ (R07136, EC 1.1.1.37). Catalysed by malate dehydrogenase: mdh.
  Methanol => Formaldehyde. Methanol + 2 Ferricytochrome cL <=> Formaldehyde + 2 Ferrocytochrome cL + 2 H+ (R01146, EC 1.1.2.10). Catalysed by lanthanide-dependent methanol dehydrogenase: GKE62_05770.
  2-Phospho-D-glycerate <=> 3-Phospho-D-glycerate (R01518, EC 5.4.2.11). Catalysed by 2,3-bisphosphoglycerate-dependent phosphoglycerate mutase: gpmA (GKE62_09940).
  Formate => CO2. Formate + NAD+ <=> H+ + CO2 + NADH (R00519, EC 1.17.1.9). Catalysed by formate dehydrogenase major subunit: GKE62_02605; formate dehydrogenase iron-sulfur subunit: GKE62_02595; formate dehydrogenase subunit delta: GKE62_02610; formate dehydrogenase subunit gamma: GKE62_02590.
  S-(Hydroxymethyl)glutathione => S-Formylglutathione. S-(Hydroxymethyl)glutathione + NAD+ <=> S-Formylglutathione + NADH + H+ (R06983, EC 1.1.1.284). Catalysed by S-(hydroxymethyl)glutathione dehydrogenase / alcohol dehydrogenase: GKE62_00385, GKE62_03585.
  S-Formylglutathione => Formate. S-Formylglutathione + H2O <=> Formate + Glutathione (R00527, EC 3.1.2.12). Catalysed by S-formylglutathione hydrolase: fghA (GKE62_02585).

[Modules complete in this genome]
  Serine biosynthesis, glycerate-3P => serine (M00020)
